One subsystem of ModelinRefCondition_allSinks (SystemsBioinformatics/cbmpy), a genome-scale metabolic model of an organism or community that the file does not name: 30 reactions.
The model file names no subsystems; reactions are grouped by the subsystem or pathway that their identifiers have in BiGG, VMH, KEGG or MetaCyc, so a group may be only a fragment of its pathway.

1. stearoyl-CoA desaturase (delta-9 desaturase)
   2 H+ + O2 + Octadecanoyl-ACP (n-C18_0ACP) + 2 Reduced ferredoxin => 2 H2O + cis-octadec-9-enoyl-[acyl-carrier protein] (n-C18_1) + 2 Oxidized ferredoxin  (cytosol)

2. glycerol-3-phosphate acyltransferase (C18_1)
   cis-octadec-9-enoyl-[acyl-carrier protein] (n-C18_1) + Glycerol 3-phosphate => acyl carrier protein + 1-octadec-9-enoyl-sn-glycerol 3-phosphate  (cytosol)

3. 1-octadec-enoyl-sn-glycerol 3-phosphate O-acyltransferase (n-C18_1)
   1-octadec-9-enoyl-sn-glycerol 3-phosphate + cis-octadec-9-enoyl-[acyl-carrier protein] (n-C18_1) => acyl carrier protein + 1,2-dioctadec-9-enoyl-sn-glycerol 3-phosphate  (cytosol)

4. CDP-diacylglycerol synthetase (n-C18_1)
   H+ + 1,2-dioctadec-9-enoyl-sn-glycerol 3-phosphate + CTP => Diphosphate + CDP-1,2-dioctadec-9-enoylglycerol  (cytosol)

5. Phosphatidylglycerol synthase (n-C18_1)
   CDP-1,2-dioctadec-9-enoylglycerol + Glycerol 3-phosphate => H+ + CMP + Phosphatidylglycerophosphate (dioctadec-9-enoyl, n-C18_1)  (cytosol)

6. phosphatidylglycerol phosphate phosphatase (n-C18_1)
   H2O + Phosphatidylglycerophosphate (dioctadec-9-enoyl, n-C18_1) => Phosphate + Phosphatidylglycerol (dioctadec-9-enoyl, n-C18_1)  (cytosol)

7. stearoyl-CoA desaturase (delta-12 desaturase)
   2 H+ + O2 + cis-octadec-9-enoyl-[acyl-carrier protein] (n-C18_1) + 2 Reduced ferredoxin => 2 H2O + linoleoyl-ACP (n-C18_2ACP) + 2 Oxidized ferredoxin  (cytosol)

8. stearoyl-CoA desaturase (delta-6 desaturase)
   2 H+ + O2 + linoleoyl-ACP (n-C18_2ACP) + 2 Reduced ferredoxin => 2 H2O + G-linolenoilACP + 2 Oxidized ferredoxin  (cytosol)

9. 1-octadec-enoyl-sn-glycerol 3-phosphate O-acyltransferase (n-C18_3)
   1-octadec-6-9-12trienoyl-sn-glycerol 3-phosphate + G-linolenoilACP => acyl carrier protein + 1,2-dioctadec-6-9-12-trienoyl-sn-glycerol 3-phosphate  (cytosol)

10. CDP-diacylglycerol synthetase (n-C18_3)
   H+ + 1,2-dioctadec-6-9-12-trienoyl-sn-glycerol 3-phosphate + CTP => Diphosphate + CDP-1,2-dioctadec-6-9-12-trienoylglycerol  (cytosol)

11. Phosphatidylglycerol synthase (n-C18_3)
   CDP-1,2-dioctadec-6-9-12-trienoylglycerol + Glycerol 3-phosphate => H+ + CMP + Phosphatidylglycerophosphate (dioctadec-6-9-12-trienoyl, n-C18_3)  (cytosol)

12. phosphatidylglycerol phosphate phosphatase (n-C18_3)
   H2O + Phosphatidylglycerophosphate (dioctadec-6-9-12-trienoyl, n-C18_3) => Phosphate + Phosphatidylglycerol (dioctadec-6-9-12-trienoyl, n-C18_3)  (cytosol)

13. glycerol-3-phosphate acyltransferase (C18_4)
   G-linolenoilACP + Glycerol 3-phosphate => acyl carrier protein + 1-octadec-6-9-12trienoyl-sn-glycerol 3-phosphate  (cytosol)

14. 1-octadec-enoyl-sn-glycerol 3-phosphate O-acyltransferase (n-C18_2)
   1-octadec-9-12-dienoyl-sn-glycerol 3-phosphate + linoleoyl-ACP (n-C18_2ACP) => acyl carrier protein + 1,2-dioctadec-9-12-dienoyl-sn-glycerol 3-phosphate  (cytosol)

15. CDP-diacylglycerol synthetase (n-C18_2)
   H+ + 1,2-dioctadec-9-12-dienoyl-sn-glycerol 3-phosphate + CTP => Diphosphate + CDP-1,2-dioctadec-9-12-dienoylglycerol  (cytosol)

16. Phosphatidylglycerol synthase (n-C18_2)
   CDP-1,2-dioctadec-9-12-dienoylglycerol + Glycerol 3-phosphate => H+ + CMP + Phosphatidylglycerophosphate (dioctadec-9-12-dienoyl, n-C18_2)  (cytosol)

17. phosphatidylglycerol phosphate phosphatase (n-C18_2)
   H2O + Phosphatidylglycerophosphate (dioctadec-9-12-dienoyl, n-C18_2) => Phosphate + Phosphatidylglycerol (dioctadec-9-12-dienoyl, n-C18_2)  (cytosol)

18. stearoyl-CoA desaturase (delta-15 desaturase)
   2 H+ + O2 + linoleoyl-ACP (n-C18_2ACP) + 2 Reduced ferredoxin => 2 H2O + 2 Oxidized ferredoxin + A-lineloyl-ACP (n-C18_3ACP)  (cytosol)

19. glycerol-3-phosphate acyltransferase (C18_3)
   A-lineloyl-ACP (n-C18_3ACP) + Glycerol 3-phosphate => acyl carrier protein + 1-octadec-9-12-15-trienoyl-sn-glycerol 3-phosphate  (cytosol)

20. 1-octadec-enoyl-sn-glycerol 3-phosphate O-acyltransferase (n-C18_3)
   A-lineloyl-ACP (n-C18_3ACP) + 1-octadec-9-12-15-trienoyl-sn-glycerol 3-phosphate => acyl carrier protein + 1,2-dioctadec-9-12-15-trienoyl-sn-glycerol 3-phosphate  (cytosol)

21. CDP-diacylglycerol synthetase (n-C18_3)
   H+ + 1,2-dioctadec-9-12-15-trienoyl-sn-glycerol 3-phosphate + CTP => Diphosphate + CDP-1,2-dioctadec-9-12-15-trienoylglycerol  (cytosol)

22. Phosphatidylglycerol synthase (n-C18_3)
   CDP-1,2-dioctadec-9-12-15-trienoylglycerol + Glycerol 3-phosphate => H+ + CMP + Phosphatidylglycerophosphate (dioctadec-9-12-15-trienoyl, n-C18_3)  (cytosol)

23. phosphatidylglycerol phosphate phosphatase (n-C18_3)
   H2O + Phosphatidylglycerophosphate (dioctadec-9-12-15-trienoyl, n-C18_3) => Phosphate + Phosphatidylglycerol (dioctadec-9-12-15-trienoyl, n-C18_3)  (cytosol)

24. stearoyl-CoA desaturase (delta-6 desaturase)
   2 H+ + O2 + 2 Reduced ferredoxin + A-lineloyl-ACP (n-C18_3ACP) => 2 H2O + OctadecatetraenoilACP + 2 Oxidized ferredoxin  (cytosol)

25. glycerol-3-phosphate acyltransferase (C18_3)
   OctadecatetraenoilACP + Glycerol 3-phosphate => acyl carrier protein + 1-octadec-6-9-12-15-tetraenoyl-sn-glycerol 3-phosphate  (cytosol)

26. 1-octadec-enoyl-sn-glycerol 3-phosphate O-acyltransferase (n-C18_4)
   1-octadec-6-9-12-15-tetraenoyl-sn-glycerol 3-phosphate + OctadecatetraenoilACP => acyl carrier protein + 1,2-dioctadec-6-9-12-15-tetraenoyl-sn-glycerol 3-phosphate  (cytosol)

27. CDP-diacylglycerol synthetase (n-C18_4)
   H+ + 1,2-dioctadec-6-9-12-15-tetraenoyl-sn-glycerol 3-phosphate + CTP => Diphosphate + CDP-1,2-dioctadec-6-9-12-15-tetraenoylglycerol  (cytosol)

28. Phosphatidylglycerol synthase (n-C18_4)
   CDP-1,2-dioctadec-6-9-12-15-tetraenoylglycerol + Glycerol 3-phosphate => H+ + CMP + Phosphatidylglycerophosphate (dioctadec-6-9-12-15-tetraenoyl, n-C18_4)  (cytosol)

29. phosphatidylglycerol phosphate phosphatase (n-C18_4)
   H2O + Phosphatidylglycerophosphate (dioctadec-6-9-12-15-tetraenoyl, n-C18_4) => Phosphate + Phosphatidylglycerol (dioctadec-6-9-12-15-tetraenoyl, n-C18_4)  (cytosol)

30. glycerol-3-phosphate acyltransferase (C18_2)
   linoleoyl-ACP (n-C18_2ACP) + Glycerol 3-phosphate => acyl carrier protein + 1-octadec-9-12-dienoyl-sn-glycerol 3-phosphate  (cytosol)

Subsystem: Fatty acid biosynthesis